AGORA2 Enterococcus faecium TX0133A: Starch and sucrose metabolism
Organism: Enterococcus faecium TX0133A
13 reactions and 25 genes.

1. 1,4-beta-D-Glucan glucohydrolase, EC 3.2.1.21
   cellobiose + H2O → 2 D-glucose  (cytosol)
   Genes: HMPREF9523_RS00325 or HMPREF9523_RS04890 or HMPREF9523_RS04005 or WP_002287583.1 or HMPREF9523_RS00700 or HMPREF9523_RS09650
   MetaNetX MNXR6106

2. Dextrin 6-alpha-D-glucanohydrolase
   5 H2O + starch, structure 1 (1,6-{7[1,4-Glc], 4[1,4-Glc]}) ⇌ 1,4-alpha-D-glucan + 5 D-glucose  (cytosol)
   Genes: E6A31_RS11965

3. D Glucose 1 phosphate D glucose 1 phosphate 6 phosphotransferase
   2 D-Glucose 1-phosphate + H+ ⇌ Alpha-D-Glucose 1,6-bisphosphate + D-glucose  (cytosol)
   Genes: WP_002288240.1
   MetaNetX MNXR93696

4. beta-glucosidase (methyl-alpha-D-glucoside), EC 3.2.1.21
   H2O + alpha-Methyl-D-glucoside ⇌ D-glucose + methanol  (cytosol)
   Genes: HMPREF9523_RS00325 or HMPREF9523_RS04005 or HMPREF9523_RS04890 or HMPREF9523_RS00700 or HMPREF9523_RS09650 or WP_002287583.1
   MetaNetX MNXR94312

5. beta-glucosidase, EC 3.2.1.21
   H2O + beta-Methylglucoside ⇌ D-glucose + methanol  (cytosol)
   Genes: HMPREF9523_RS04005 or HMPREF9523_RS04890 or WP_002287583.1 or HMPREF9523_RS09650 or HMPREF9523_RS00700 or HMPREF9523_RS00325
   MetaNetX MNXR94313

6. Maltose phosphorylase, EC 2.4.1.8
   Maltose + phosphate ⇌ beta D-Glucose 1-phosphate + D-glucose  (cytosol)
   Genes: (HMPREF9523_RS14225 or HMPREF9523_RS08395) and (WP_002321522.1 or HMPREF9523_RS14225 or HMPREF9523_RS08395)
   MetaNetX MNXR93724

7. alpha,alpha-Trehalose:orthophosphate beta-D-glucosyltransferase, EC 2.4.1.64
   phosphate + Trehalose ⇌ beta D-Glucose 1-phosphate + D-glucose  (cytosol)
   Genes: (HMPREF9523_RS08395 or HMPREF9523_RS14225) and (HMPREF9523_RS08395 or HMPREF9523_RS14225 or WP_002321522.1)
   MetaNetX MNXR93767

8. Sucrose:sucrose 1F-beta-D-fructosyltransferase
   2 Sucrose ⇌ 1F-beta-D-Fructosylsucrose + D-glucose  (cytosol)
   Genes: HMPREF9523_RS08820 or E6A31_RS10735

9. 3 phospho D glyceroyl phosphate alpha D glucose 1 phosphate 6 phosphotransferase
   3-Phospho-D-glyceroyl phosphate + D-Glucose 1-phosphate → 3-Phospho-D-glycerate + Alpha-D-Glucose 1,6-bisphosphate  (cytosol)
   Genes: HMPREF9523_RS11310 or pfkA

10. Alpha-Glucosidase, EC 3.2.1.20
   H2O + Maltose → 2 D-glucose  (cytosol)
   Genes: (E6A31_RS06595 or WP_002294685.1 or HMPREF9523_RS07310) or (E6A31_RS12080 or HMPREF9523_RS10340)
   KEGG R00028; MetaNetX MNXR101350

11. maltose-6-phosphate hydrolase, EC 3.2.1.122
   H2O + Maltose 6-phosphate → D-Glucose 6-phosphate + D-glucose  (cytosol)
   Genes: WP_002321324.1 or HMPREF9523_RS05160
   MetaNetX MNXR93691

12. maltose O-acetyltransferase, EC 2.3.1.79
   Acetyl-CoA + Maltose ⇌ Acetyl-maltose + CoA  (cytosol)
   Genes: HMPREF9523_RS07180 or WP_002302825.1
   MetaNetX MNXR3392

13. trehalose-6-phosphate hydrolase, EC 3.2.1.93
   H2O + alpha,alpha-Trehalose 6-phosphate → D-Glucose 6-phosphate + D-glucose  (cytosol)
   Genes: HMPREF9523_RS14415
   MetaNetX MNXR93690

Genes: HMPREF9523_RS00325, HMPREF9523_RS04890, HMPREF9523_RS04005, WP_002287583.1, HMPREF9523_RS00700, HMPREF9523_RS09650, E6A31_RS11965, HMPREF9523_RS11310, pfkA, WP_002288240.1, E6A31_RS06595, WP_002294685.1, HMPREF9523_RS07310, E6A31_RS12080, HMPREF9523_RS10340, WP_002321324.1, HMPREF9523_RS05160, HMPREF9523_RS07180, WP_002302825.1, HMPREF9523_RS14225, HMPREF9523_RS08395, WP_002321522.1, HMPREF9523_RS08820, E6A31_RS10735, HMPREF9523_RS14415